De Novo Triacylglycerol Biosynthesis TG(a-25:0/i-21:0/21:0) (SMP0039529, PW040433)

Organism: Homo sapiens
Category: Metabolic

Summary
A triglyceride (TG, triacylglycerol, TAG, or triacylglyceride) is an ester derived from glycerol and three fatty acids. Triglycerides are the main constituents of body fat in humans and other animals, as well as vegetable fat. They are also present in the blood to enable the bidirectional transference of adipose fat and blood glucose from the liver, and are a major component of human skin oils. (Wikipedia) De novo biosynthesis of triglycerides is also known as the phosphatidic acid pathway, and it is mainly associated with the liver and adipose tissue. All membrane-localized enzymes are coloured dark green in the image. First, dihydroxyacetone phosphate (or glycerone phosphate) from glycolysis is used by the cytosolic enzyme glycerol-3-phosphate dehydrogenase [NAD(+)] to synthesize sn-glycerol 3-phosphate. Second, the mitochondrial outer membrane enzyme glycerol-3-phosphate acyltransferase esterifies an acyl-group to the sn-1 position of sn-glycerol 3-phosphate to form 1-acyl-sn-glycerol 3-phosphate (lysophosphatidic acid or LPA). The next three steps are localized to the endoplasmic reticulum membrane. The enzyme 1-acyl-sn-glycerol-3-phosphate acyltransferase converts LPA into phosphatidic acid (1,2-diacyl-sn-glycerol 3-phosphate) by esterifying an acyl-group to the sn-2 position of the glycerol backbone. Next, magnesium-dependent phosphatidate phosphatase catalyzes the conversion of phosphatidic acid into diacylglycerol. Last, the enzyme diacylglycerol O-acyltransferase synthesizes triacylglycerol from diacylglycerol and a fatty acyl-CoA.

Steps
1. NADH + Dihydroxyacetone phosphate + Hydrogen Ion => NAD + Glycerol 3-phosphate; catalyst: Glycerol-3-phosphate dehydrogenase [NAD(+)], cytoplasmic (GPD1)
2. Anteisopentacosanoyl-CoA + Glycerol 3-phosphate => Coenzyme A + LPA(a-25:0/0:0); catalyst: Glycerol-3-phosphate acyltransferase 1, mitochondrial (GPAM)
3. LPA(a-25:0/0:0) + Isoheneicosanoyl-CoA => Coenzyme A + PA(a-25:0/i-21:0); catalyst: 1-acyl-sn-glycerol-3-phosphate acyltransferase alpha (AGPAT1)
4. PA(a-25:0/i-21:0) + Water => DG(a-25:0/i-21:0/0:0) + Phosphate; catalyst: Phosphatidate phosphatase LPIN1 (LPIN1)
5. DG(a-25:0/i-21:0/0:0) + Heneicosanoyl-CoA => Coenzyme A + TG(a-25:0/i-21:0/21:0); catalyst: Diacylglycerol O-acyltransferase 1 (DGAT1)

Linked pathways
Glycolysis via Dihydroxyacetone phosphate

Proteins
Glycerol-3-phosphate acyltransferase 1, mitochondrial (GPAM, Q9HCL2); Glycerol-3-phosphate dehydrogenase [NAD(+)], cytoplasmic (GPD1, P21695); 1-acyl-sn-glycerol-3-phosphate acyltransferase alpha (AGPAT1, Q99943); Diacylglycerol O-acyltransferase 1 (DGAT1, O75907); Phosphatidate phosphatase LPIN1 (LPIN1, Q14693)

Metabolites
Anteisopentacosanoyl-CoA; Coenzyme A; DG(a-25:0/i-21:0/0:0); Dihydroxyacetone phosphate; Glycerol 3-phosphate; Heneicosanoyl-CoA; Hydrogen Ion; Isoheneicosanoyl-CoA; LPA(a-25:0/0:0); NAD; NADH; PA(a-25:0/i-21:0); Phosphate; TG(a-25:0/i-21:0/21:0); Water

References
PMID 18238778, PMID 21873652, PMID 16214399, PMID 8944226, PMID 24549054, PMID 7772607, PMID 14702039, PMID 17974005